Generated by homology with MetaCyc database (JunGeng/Microbiota-D3): dTDP-3-acetamido-alpha-D-fucose biosynthesis
Organism: Parabacteroides merdae ATCC 43184
4 reactions and 4 genes.

1. glucose-1-phosphate thymidylyltransferase;dTDP-glucose pyrophosphorylase, EC 2.7.7.24
   alpha-D-glucopyranose 1-phosphate + H+ + dTTP → dTDP-alpha-D-glucose + diphosphate  (system)
   Genes: rfbA [WP_005635387.1]
   Rhea 15228; KEGG R02328

2. dTDP-glucose 4,6-dehydratase;dTDP-D-glucose 4,6-dehydratase;dTDP-glucose-4,6-dehydratase, EC 4.2.1.46
   dTDP-alpha-D-glucose → dTDP-4-dehydro-6-deoxy-alpha-D-glucopyranose + H2O  (system)
   Genes: rfbB [WP_005635132.1]
   Rhea 17221; KEGG R06513

3. dTDP-6-deoxy-3,4-keto-hexulose isomerase, EC 5.3.2.3
   dTDP-4-dehydro-6-deoxy-alpha-D-glucopyranose → dTDP-3-dehydro-6-deoxy-alpha-D-galactopyranose  (system)
   Genes: DY317_RS08540 [WP_005635509.1]
   Rhea 31838; KEGG R09904

4. dTDP-3-amino-3,6-dideoxy-alpha-D-galactopyranose transaminase, EC 2.6.1.90
   2-oxoglutarate + dTDP-3-amino-3,6-dideoxy-alpha-D-galactopyranose ⇌ dTDP-3-dehydro-6-deoxy-alpha-D-galactopyranose + L-glutamate  (system)
   Genes: DY317_RS08535 [WP_005635510.1]
   Rhea 31622; KEGG R09824